One subsystem of yl_perox_manipulated (erik40021/Modeling_iGEM), a genome-scale metabolic model of an organism or community that the file does not name: 30 reactions.

- 0.01 phosphatidyl 1D myo inositol yeast specific + 0.01 mannose inositol phosphorylceramide ceramide 1 24C yeast specific <=> 0.01 1 2 Diacylglycerol yeast specific + 0.01 mannose inositol P 2 ceramide ceramide 1 24C yeast specific in the cytoplasm. mannose inositol P 2 ceramide synthase ceramide 1 24C yeast specific, no gene assigned.
- 0.01 phosphatidyl 1D myo inositol yeast specific + 0.01 mannose inositol phosphorylceramide ceramide 1 26C yeast specific <=> 0.01 1 2 Diacylglycerol yeast specific + 0.01 mannose inositol P 2 ceramide ceramide 1 26C yeast specific in the cytoplasm. mannose inositol P 2 ceramide synthase ceramide 1 26C yeast specific, no gene assigned.
- 0.01 phosphatidyl 1D myo inositol yeast specific + 0.01 mannose inositol phosphorylceramide ceramide 2 26C yeast specific <=> 0.01 1 2 Diacylglycerol yeast specific + 0.01 mannose inositol P 2 ceramide ceramide 2 26C yeast specific in the cytoplasm. mannose inositol P 2 ceramide synthase ceramide 2 24C yeast specific, no gene assigned.
- 0.01 phosphatidyl 1D myo inositol yeast specific + 0.01 mannose inositol phosphorylceramide ceramide 3 24C yeast specific <=> 0.01 1 2 Diacylglycerol yeast specific + 0.01 mannose inositol P 2 ceramide ceramide 3 24C yeast specific in the cytoplasm. mannose inositol P 2 ceramide synthase ceramide 3 24C yeast specific, no gene assigned.
- 0.01 phosphatidyl 1D myo inositol yeast specific + 0.01 mannose inositol phosphorylceramide ceramide 3 26C <=> 0.01 1 2 Diacylglycerol yeast specific + 0.01 mannose inositol P 2 ceramide ceramide 3 26C yeast specific in the cytoplasm. mannose inositol P 2 ceramide synthase ceramide 3 26C yeast specific, no gene assigned.
- H + L_Serine + Palmitoyl CoA n C160CoA => CO2 + 3_Dehydrosphinganine + Coenzyme_A in the cytoplasm. serine C palmitoyltransferase (EC 2.3.1.50), no gene assigned.
- H + Nicotinamide adenine dinucleotide phosphate reduced + 3_Dehydrosphinganine => Nicotinamide adenine dinucleotide phosphate + Sphinganine in the cytoplasm. 3 Dehydrosphinganine reductase (EC 1.1.1.102), no gene assigned.
- Sphinganine + tetracosanoyl CoA n C240CoA => H + Coenzyme_A + Ceramide 1 Sphinganinen C240 in the cytoplasm. Ceramide 1 synthase 24C, no gene assigned.
- H + Nicotinamide adenine dinucleotide phosphate reduced + O2 + Ceramide 1 Sphinganinen C240 => H2O + Nicotinamide adenine dinucleotide phosphate + Ceramide 2 Phytosphingosinen C240 in the cytoplasm. Ceramide 1 hydroxylase 24C, no gene assigned.
- H + Nicotinamide adenine dinucleotide phosphate reduced + O2 + Ceramide 2 Phytosphingosinen C240 => H2O + Nicotinamide adenine dinucleotide phosphate + Ceramide 3 Phytosphingosinen C240OH in the cytoplasm. Ceramide 3 synthase 24C, no gene assigned.
- 0.01 phosphatidyl 1D myo inositol yeast specific + Ceramide 3 Phytosphingosinen C240OH => 0.01 1 2 Diacylglycerol yeast specific + 0.01 Inositol phosphorylceramide ceramide 3 24C yeast specific in the cytoplasm. Inositol phosphorylceramide synthase ceramide 3 24C yeast specific, no gene assigned.
- 0.01 phosphatidyl 1D myo inositol yeast specific + Ceramide 2 Phytosphingosinen C240 => 0.01 1 2 Diacylglycerol yeast specific + 0.01 Inositol phosphorylceramide ceramide 2 24C yeast specific in the cytoplasm. Inositol phosphorylceramide synthase ceramide 2 24C yeast specific, no gene assigned.
- H + Nicotinamide adenine dinucleotide phosphate reduced + O2 + Ceramide 1 Sphinganinen C240 => H2O + Nicotinamide adenine dinucleotide phosphate + Ceramide 2 Sphinganinen C240OH in the cytoplasm. Ceramide 2 synthase 24C, no gene assigned.
- 0.01 phosphatidyl 1D myo inositol yeast specific + Ceramide 1 Sphinganinen C240 => 0.01 1 2 Diacylglycerol yeast specific + 0.01 Inositol phosphorylceramide ceramide 1 24C yeast specific in the cytoplasm. Inositol phosphorylceramide synthase ceramide 1 24C yeast specific, no gene assigned.
- Sphinganine + Hexacosanoyl CoA n C260CoA => H + Coenzyme_A + Ceramide 1 Sphinganinen C260 in the cytoplasm. Ceramide 1 synthase 26C, no gene assigned.
- H + Nicotinamide adenine dinucleotide phosphate reduced + O2 + Ceramide 1 Sphinganinen C260 => H2O + Nicotinamide adenine dinucleotide phosphate + Ceramide 2 Phytosphingosinen C260 in the cytoplasm. Ceramide 1 hydroxylase 26C, no gene assigned.
- H + Nicotinamide adenine dinucleotide phosphate reduced + O2 + Ceramide 2 Phytosphingosinen C260 => H2O + Nicotinamide adenine dinucleotide phosphate + Ceramide 3 Phytosphingosinen C260OH in the cytoplasm. Ceramide 3 synthase 26C, no gene assigned.
- 0.01 phosphatidyl 1D myo inositol yeast specific + Ceramide 3 Phytosphingosinen C260OH => 0.01 1 2 Diacylglycerol yeast specific + 0.01 Inositol phosphorylceramide ceramide 3 26C yeast specific in the cytoplasm. Inositol phosphorylceramide synthase ceramide 3 26C yeast specific, no gene assigned.
- 0.01 phosphatidyl 1D myo inositol yeast specific + Ceramide 2 Phytosphingosinen C260 => 0.01 1 2 Diacylglycerol yeast specific + 0.01 Inositol phosphorylceramide ceramide 2 26C yeast specific in the cytoplasm. Inositol phosphoryceramide synthase ceramide 2 26C yeast specific, no gene assigned.
- H + Nicotinamide adenine dinucleotide phosphate reduced + O2 + Ceramide 1 Sphinganinen C260 => H2O + Nicotinamide adenine dinucleotide phosphate + Ceramide 2 Sphinganinen C260OH in the cytoplasm. Ceramide 2 synthase 26C, no gene assigned.
- 0.01 phosphatidyl 1D myo inositol yeast specific + Ceramide 1 Sphinganinen C260 => 0.01 1 2 Diacylglycerol yeast specific + 0.01 Inositol phosphorylceramide ceramide 1 26C yeast specific in the cytoplasm. Inositol phosphorylceramide synthase ceramide 1 26C yeast specific, no gene assigned.
- H + Nicotinamide adenine dinucleotide phosphate reduced + O2 + Sphinganine => H2O + Nicotinamide adenine dinucleotide phosphate + Phytosphingosine in the cytoplasm. Phytosphingosine synthesis (EC 1.14.13.169), no gene assigned.
- tetracosanoyl CoA n C240CoA + Phytosphingosine => H + Coenzyme_A + Ceramide 2 Phytosphingosinen C240 in the cytoplasm. Ceramide 2 synthase 24C, no gene assigned.
- Hexacosanoyl CoA n C260CoA + Phytosphingosine => H + Coenzyme_A + Ceramide 2 Phytosphingosinen C260 in the cytoplasm. Ceramide 2 synthase 26C, no gene assigned.
- ATP + Phytosphingosine => H + ADP + Phytosphingosine 1 phosphate in the cytoplasm. sphingolipid long chain base kinase phytosphingosine (EC 2.7.1.91), no gene assigned.
- Phytosphingosine 1 phosphate => Ethanolamine_phosphate + 2 Hydroxy hexadecanal in the cytoplasm. phytosphingosine phosphate lyase (EC 4.1.2.27), no gene assigned.
- H2O + Phytosphingosine 1 phosphate => Phosphate + Phytosphingosine in the cytoplasm. sphingoid base phosphate phosphatase phytosphingosine 1 phosphate (EC 3.1.3), no gene assigned.
- ATP + Sphinganine => H + ADP + Sphinganine 1 phosphate in the cytoplasm. sphingolipid long chain base kinase sphinganine (EC 2.7.1.91), no gene assigned.
- H2O + Sphinganine 1 phosphate => Phosphate + Sphinganine in the cytoplasm. sphingoid base phosphate phosphatase sphinganine 1 phosphatase (EC 3.1.3, 3.1.3.-, 3.1.3.4), no gene assigned.
- Sphinganine 1 phosphate => Ethanolamine_phosphate + Hexadecanal n C160 in the cytoplasm. sphinganine phosphate lyase (EC 4.1.2.27), no gene assigned.

Subsystem: Sphingolipid Metabolism